One subsystem of Gut microbiome atlas model msp_0785, a genome-scale metabolic model of Collinsella tanakaei (metagenomic species pangenome msp_0785): 13 reactions.
The model file names no subsystems; reactions are grouped by the subsystem or pathway that their identifiers have in BiGG, VMH, KEGG or MetaCyc, so a group may be only a fragment of its pathway.

1. Glycerol:NAD+ oxidoreductase, EC 1.1.1.6
   NADH + H+ + Glycerone => NAD + Glycerol  (cytosol)

2. ATP:glycerol 3-phosphotransferase, EC 2.7.1.30
   ATP + Glycerol => ADP + Glycerol-3-phosphate  (cytosol)

3. acyl-CoA:sn-glycerol-3-phosphate 1-O-acyltransferase, EC 2.3.1.15
   Glycerol-3-phosphate + Acyl-CoA => CoA + 1-Acyl-sn-glycerol 3-phosphate  (cytosol)

4. 1-acylglycerol-3-phosphate O-acyltransferase, EC 2.3.1.51
   1-Acyl-sn-glycerol 3-phosphate + Acyl-CoA => CoA + 1,2-diacyl-sn-glycerol 3-phosphate  (cytosol)

5. Glycerol:NAD+ oxidoreductase, EC 1.1.1.1, 1.1.1.2, 1.1.1.21, 1.1.1.72
   NADH + H+ + D-Glyceraldehyde => NAD + Glycerol  (cytosol)

6. Glycerol:NADP+ oxidoreductase, EC 1.1.1.1, 1.1.1.2, 1.1.1.21, 1.1.1.72
   NADPH + H+ + D-Glyceraldehyde => NADP + Glycerol  (cytosol)

7. Glycerol-ester acylhydrolase, EC 3.1.1.23, 3.1.1.79
   H2O + Glyceride => Carboxylic acid + H+ + Glycerol  (cytosol)

8. propane-1,3-diol:NAD+ 1-oxidoreductase, EC 1.1.1.202
   NADH + H+ + 3-Hydroxypropanal => NAD + 1,3-Propanediol  (cytosol)

9. Digalactosyl-diacylglycerol galactohydrolase, EC 3.2.1.22
   H2O + DGDG => Galactose + MGDG  (cytosol)

10. ATP:1,2-diacylglycerol 3-phosphotransferase, EC 2.7.1.107
   ATP + 1,2-Diacyl-sn-glycerol => ADP + 1,2-diacyl-sn-glycerol 3-phosphate  (cytosol)

11. UDPglucose:1,2-diacylglycerol 3-D-glucosyltransferase, EC 2.4.1.157
   UDP-glucose + 1,2-Diacyl-sn-glycerol <=> UDP + Glcbeta1->3acyl2Gro  (cytosol)

12. Diglucosyl diacylglycerol synthase, EC 2.4.1.-
   UDP-glucose + Glcbeta1->3acyl2Gro <=> UDP + Diglucosyl-diacylglycerol  (cytosol)

13. Phosphatidylglycerol:membrane-derived-oligosaccharide-D-glucose, EC 2.7.8.20
   Phosphatidylglycerol + Diglucosyl-diacylglycerol <=> 1,2-Diacyl-sn-glycerol + Glycerophosphoglycoglycerolipid  (cytosol)

Subsystem: Glycerolipid metabolism